Model Exported from COBRA Toolbox (francescodc87/Multi-omics-study-of-Planobispora-rosea): Cofactor and Prosthetic Group Biosynthesis
Organism: an organism or community that the file does not name
145 reactions and 110 genes.
The model file names no subsystems; reactions are grouped by the subsystem or pathway that their identifiers have in BiGG, VMH, KEGG or MetaCyc, so a group may be only a fragment of its pathway.

reaction | equation | compartment | EC | gene rule | PMID
ACPS1: acyl-carrier protein synthase | apoprotein + CoA -> acyl carrier protein + H+ + Adenosine 3',5'-bisphosphate | cytoplasm | 2.7.8.7 | COBRAProtein336 [EV45_RS04215] | -
ADCS: 4-amino-4-deoxychorismate synthase | chorismate + L-Glutamine -> 4-amino-4-deoxychorismate + L-Glutamate | cytoplasm | 2.6.1.85 | COBRAProtein339 [EV45_RS00300] | -
ADCL: 4-aminobenzoate synthase | 4-amino-4-deoxychorismate -> 4-Aminobenzoate + H+ + Pyruvate | cytoplasm | 4.1.3.38 | - | -
DHPS2: dihydropteroate synthase | 4-Aminobenzoate + 6-hydroxymethyl-dihydropterin pyrophosphate -> Dihydropteroate + Diphosphate | cytoplasm | 2.5.1.15 | COBRAProtein384 [EV45_RS36375] or COBRAProtein385 [EV45_RS15660] | -
DHFS: dihydrofolate synthase | ATP + Dihydropteroate + L-Glutamate -> ADP + 7,8-Dihydrofolate + H+ + Phosphate | cytoplasm | 6.3.2.12 | COBRAProtein381 [EV45_RS28040] | -
DHFR: dihydrofolate reductase | 7,8-Dihydrofolate + H+ + NADPH <-> NADP+ + 5,6,7,8-Tetrahydrofolate | cytoplasm | 1.5.1.3 | - | -
DXPS: 1-deoxy-D-xylulose 5-phosphate synthase | Glyceraldehyde 3-phosphate + H+ + Pyruvate -> CO2 + 1-deoxy-D-xylulose 5-phosphate | cytoplasm | 2.2.1.7 | COBRAProtein397 [EV45_RS25510] or COBRAProtein397 [EV45_RS25510] | -
DXPRIi: 1-deoxy-D-xylulose reductoisomerase | 1-deoxy-D-xylulose 5-phosphate + H+ + NADPH -> 2-C-methyl-D-erythritol 4-phosphate + NADP+ | cytoplasm | 1.1.1.267 | COBRAProtein395 [EV45_RS08210] | -
MEPCT: 2-C-methyl-D-erythritol 4-phosphate cytidylyltransferase | 2-C-methyl-D-erythritol 4-phosphate + CTP + H+ -> 4-(cytidine 5'-diphospho)-2-C-methyl-D-erythritol + Diphosphate | cytoplasm | 2.7.7.60 | COBRAProtein439 [EV45_RS05395] | -
CDPMEK: 4-(cytidine 5'-diphospho)-2-C-methyl-D-erythritol kinase | 4-(cytidine 5'-diphospho)-2-C-methyl-D-erythritol + ATP -> 2-phospho-4-(cytidine 5'-diphospho)-2-C-methyl-D-erythritol + ADP + H+ | cytoplasm | 2.7.1.148 | COBRAProtein367 [EV45_RS33260] | -
MECDPS: 2-C-methyl-D-erythritol 2,4-cyclodiphosphate synthase | 2-phospho-4-(cytidine 5'-diphospho)-2-C-methyl-D-erythritol -> 2-C-methyl-D-erythritol 2,4-cyclodiphosphate + CMP | cytoplasm | 4.6.1.12 | COBRAProtein438 [EV45_RS03480] | -
MECDPDH2: 2C-methyl-D-erythritol 2,4 cyclodiphosphate dehydratase | 2-C-methyl-D-erythritol 2,4-cyclodiphosphate + NADH -> 1-hydroxy-2-methyl-2-(E)-butenyl 4-diphosphate + H2O + NAD+ | cytoplasm | 1.17.4.3 | COBRAProtein437 [EV45_RS08215] or COBRAProtein437 [EV45_RS08215] | -
DMPPS: 1-hydroxy-2-methyl-2-(E)-butenyl 4-diphosphate reductase (dmpp) | 1-hydroxy-2-methyl-2-(E)-butenyl 4-diphosphate + H+ + NADH -> Dimethylallyl diphosphate + H2O + NAD+ | cytoplasm | 1.17.1.2 | COBRAProtein390 [EV45_RS32640] | -
DMATT: dimethylallyltranstransferase | Dimethylallyl diphosphate + Isopentenyl diphosphate -> Geranyl diphosphate + Diphosphate | cytoplasm | 2.5.1.1 | COBRAProtein386 [EV45_RS12975] or COBRAProtein387 [EV45_RS20605] or COBRAProtein389 [EV45_RS02120] or COBRAProtein389 [EV45_RS02120] | -
GRTT: geranyltranstransferase | Geranyl diphosphate + Isopentenyl diphosphate -> Farnesyl diphosphate + Diphosphate | cytoplasm | 2.5.1.10 | COBRAProtein386 [EV45_RS12975] or COBRAProtein387 [EV45_RS20605] or COBRAProtein389 [EV45_RS02120] or COBRAProtein389 [EV45_RS02120] | -
HEMEOS: Heme O synthase | Farnesyl diphosphate + H2O + Protoheme -> Heme O + Diphosphate | cytoplasm | 2.5.1.- | COBRAProtein423 [EV45_RS22285] | -
HEMEAS: Heme A synthase | H2O + Heme O -> 4 H+ + Heme A | cytoplasm | 1.3 | COBRAProtein422 [EV45_RS22270] | -
UDCPDPS: Undecaprenyl diphosphate synthase | Farnesyl diphosphate + 8 Isopentenyl diphosphate -> 8 Diphosphate + Undecaprenyl diphosphate | cytoplasm | 2.5.1, 2.5.1.31, 2.5.1. | COBRAProtein484 [EV45_RS09845] | -
IPDDI: isopentenyl-diphosphate D-isomerase | Isopentenyl diphosphate <-> Dimethylallyl diphosphate | cytoplasm | 5.3.3.2 | COBRAProtein432 [EV45_RS37235] | -
IPDPS: 1-hydroxy-2-methyl-2-(E)-butenyl 4-diphosphate reductase (ipdp) | 1-hydroxy-2-methyl-2-(E)-butenyl 4-diphosphate + H+ + NADH -> H2O + Isopentenyl diphosphate + NAD+ | cytoplasm | 1.17.1.2 | COBRAProtein390 [EV45_RS32640] | -
THZPSN3: thiazole phosphate synthesis | ATP + dehydroglycine + 1-deoxy-D-xylulose 5-phosphate + H+ + IscS with bound sulfur + NADPH -> 4-Methyl-5-(2-phosphoethyl)-thiazole + AMP + CO2 + 2 H2O + IscS sulfur acceptor protein + NADP+ + Diphosphate | cytoplasm | - | COBRAProtein429 [EV45_RS31120] and COBRAProtein480 [EV45_RS12945] | -
TMPPP: thiamine-phosphate diphosphorylase | 2-Methyl-4-amino-5-hydroxymethylpyrimidine diphosphate + 4-Methyl-5-(2-phosphoethyl)-thiazole + H+ -> Diphosphate + Thiamin monophosphate | cytoplasm | 2.5.1.3 | COBRAProtein482 [EV45_RS12970] | -
TMPK: thiamine-phosphate kinase | ATP + Thiamin monophosphate -> ADP + Thiamine diphosphate | cytoplasm | 2.7.4.16 | COBRAProtein481 [EV45_RS30730] | -
ICYSDS: ISC/NIF Cysteine desulfuration | L-Cysteine + IscS sulfur acceptor protein -> L-Alanine + IscS with bound sulfur | cytoplasm | - | COBRAProtein429 [EV45_RS31120] | -
ALATA_L2: alanine transaminase | L-Alanine + Pyridoxal 5'-phosphate -> Pyridoxamine 5'-phosphate + Pyruvate | cytoplasm | - | COBRAProtein347 [EV45_RS11995] or COBRAProtein349 [EV45_RS06880] or COBRAProtein349 [EV45_RS06880] or COBRAProtein349 [EV45_RS06880] | -
PYAM5PO: pyridoxamine 5'-phosphate oxidase | H2O + O2 + Pyridoxamine 5'-phosphate -> Hydrogen peroxide + Ammonium + Pyridoxal 5'-phosphate | cytoplasm | 1.4.3.5 | COBRAProtein461 [EV45_RS03605] or COBRAProtein461 [EV45_RS03605] | -
ALATA_D2: D-alanine transaminase | D-Alanine + Pyridoxal 5'-phosphate -> Pyridoxamine 5'-phosphate + Pyruvate | cytoplasm | - | COBRAProtein347 [EV45_RS11995] or COBRAProtein349 [EV45_RS06880] or COBRAProtein349 [EV45_RS06880] or COBRAProtein349 [EV45_RS06880] | -
AOXSr2: 8-amino-7-oxononanoate synthase | L-Alanine + Pimeloyl-[acyl-carrier protein] -> 8-Amino-7-oxononanoate + acyl carrier protein + CO2 | cytoplasm | 2.3.1.47 | COBRAProtein354 [EV45_RS31750] | -
AMAOTr: adenosylmethionine-8-amino-7-oxononanoate transaminase | 8-Amino-7-oxononanoate + S-Adenosyl-L-methionine <-> S-Adenosyl-4-methylthio-2-oxobutanoate + 7,8-Diaminononanoate | cytoplasm | 2.6.1.62 | COBRAProtein351 [EV45_RS37245] | -
DBTS: dethiobiotin synthase | ATP + CO2 + 7,8-Diaminononanoate -> ADP + Dethiobiotin + 3 H+ + Phosphate | cytoplasm | 6.3.3.3 | COBRAProtein380 [EV45_RS31760] | -
BTS5: Biotin synthase | [2Fe-2S] iron-sulfur cluster + S-Adenosyl-L-methionine + Dethiobiotin -> [2Fe-1S] desulfurated iron-sulfur cluster + Biotin + 5'-Deoxyadenosine + H+ + L-Methionine | cytoplasm | 2.8.1.6 | COBRAProtein365 [EV45_RS31765] | -
S2FE2SR: SUF [2Fe-2S] regeneration | [2Fe-1S] desulfurated iron-sulfur cluster + ATP + H2O + SufBCD scaffold complex + SufSE with bound sulfur -> ADP + 5 H+ + Phosphate + SufBCD with bound [2Fe-2S] cluster + SufSE sulfur acceptor complex | cytoplasm | - | COBRAProtein477 [EV45_RS22165] and COBRAProtein475 [EV45_RS22150] and COBRAProtein476 [EV45_RS22160] and COBRAProtein474 [EV45_RS22145] | -
S2FE2SS2: SUF [2Fe-2S] Synthesis II | ATP + FADH2 + 2 Fe2+ + H2O + SufBCD with bound [2Fe-2S] cluster + 2 SufSE with bound sulfur -> ADP + FAD + 7 H+ + Phosphate + SufBCD with two bound [2Fe-2S] clusters + 2 SufSE sulfur acceptor complex | cytoplasm | - | COBRAProtein477 [EV45_RS22165] and COBRAProtein475 [EV45_RS22150] and COBRAProtein476 [EV45_RS22160] and COBRAProtein474 [EV45_RS22145] | -
S4FE4SR: SUF [4Fe-4S] Reduction | FADH2 + 2 H+ + SufBCD with two bound [2Fe-2S] clusters -> FAD + SufBCD with bound [4Fe-4S] cluster | cytoplasm | - | COBRAProtein477 [EV45_RS22165] and COBRAProtein475 [EV45_RS22150] and COBRAProtein476 [EV45_RS22160] | -
S4FE4ST: SUF [4Fe-4S] Transfer | 4 H+ + SufBCD with bound [4Fe-4S] cluster -> [4Fe-4S] iron-sulfur cluster + SufBCD scaffold complex | cytoplasm | - | COBRAProtein477 [EV45_RS22165] and COBRAProtein475 [EV45_RS22150] and COBRAProtein476 [EV45_RS22160] | -
FESD1s: iron-sulfur cluster damage (peroxide, spontaneous) | 2 [4Fe-4S] iron-sulfur cluster + Hydrogen peroxide + 2 H+ -> 2 [3Fe-4S] damaged iron-sulfur cluster + 2 Fe3+ + 2 H2O | cytoplasm | - | none (spontaneous) | -
FESR: iron-sulfur cluster repair | [3Fe-4S] damaged iron-sulfur cluster + Fe2+ -> [4Fe-4S] iron-sulfur cluster | cytoplasm | - | - | -
FESD2s: iron-sulfur cluster damage (nitrous oxide, spontaneous) | 2 [4Fe-4S] iron-sulfur cluster + 2 H+ + 2 Nitric oxide -> 2 [3Fe-4S] damaged iron-sulfur cluster + 2 Fe3+ + H2O + Nitrous oxide | cytoplasm | - | none (spontaneous) | -
FE3Ri: Fe(III) reduction | FADH2 + 2 Fe3+ -> FAD + 2 Fe2+ + 2 H+ | cytoplasm | - | - | -
FCLT: Ferrochelatase | Fe2+ + Protoporphyrin -> 2 H+ + Protoheme | cytoplasm | 4.99.1.1 | COBRAProtein402 [EV45_RS26100] | -
S2FE2SS: SUF [2Fe-2S] Synthesis | ATP + FADH2 + 2 Fe2+ + H2O + SufBCD scaffold complex + 2 SufSE with bound sulfur -> ADP + FAD + 7 H+ + Phosphate + SufBCD with bound [2Fe-2S] cluster + 2 SufSE sulfur acceptor complex | cytoplasm | - | COBRAProtein477 [EV45_RS22165] and COBRAProtein475 [EV45_RS22150] and COBRAProtein476 [EV45_RS22160] and COBRAProtein474 [EV45_RS22145] | -
S2FE2ST: SUF [2Fe-2S] Transfer | 4 H+ + SufBCD with bound [2Fe-2S] cluster -> [2Fe-2S] iron-sulfur cluster + SufBCD scaffold complex | cytoplasm | - | COBRAProtein477 [EV45_RS22165] and COBRAProtein475 [EV45_RS22150] and COBRAProtein476 [EV45_RS22160] | -
SCYSDS: SUF Cysteine desulfuration | L-Cysteine + SufSE sulfur acceptor complex -> L-Alanine + SufSE with bound sulfur | cytoplasm | - | COBRAProtein474 [EV45_RS22145] | -
SHCHF: sirohydrochlorin ferrochelatase | Fe2+ + sirohydrochlorin -> 3 H+ + Siroheme | cytoplasm | 4.99.1.4 | COBRAProtein479 [EV45_RS28390] | -
LIPOS: Lipoate synthase | [4Fe-4S] iron-sulfur cluster + 2 S-Adenosyl-L-methionine + NAD+ + octanoate (protein bound) -> [2Fe-2S] iron-sulfur cluster + 2 5'-Deoxyadenosine + 2 Fe2+ + lipoate (protein bound) + 2 L-Methionine + NADH | cytoplasm | - | COBRAProtein435 [EV45_RS12345] | -
5DOAN: 5'-deoxyadenosine nuclosidase | 5'-Deoxyadenosine + H2O -> 5'-deoxyribose + Adenine | cytoplasm | - | - | -
MOADSUx: MoaD sulfuration (nadh, assumed) | IscS with bound sulfur + MoaD Protein with bound AMP + NADH -> AMP + IscS sulfur acceptor protein + MoaD Protein with thiocarboxylate + NAD+ | cytoplasm | - | COBRAProtein429 [EV45_RS31120] and COBRAProtein440 [EV45_RS31950] | -
MPTS: molybdopterin synthase | cyclic pyranopterin monophosphate + Cu2+ + 2 MoaD Protein with thiocarboxylate -> 5 H+ + 2 MoaD Protein with carboxylate + molybdopterin | cytoplasm | - | COBRAProtein440 [EV45_RS31950] | -
MPTSS: molybdopterin synthase sulfurylase | ATP + H+ + MoaD Protein with carboxylate -> MoaD Protein with bound AMP + Diphosphate | cytoplasm | - | COBRAProtein443 [EV45_RS32150] | -
MPTAT: molybdopterin adenylyltransferase | ATP + H+ + molybdopterin -> adenylated molybdopterin + Diphosphate | cytoplasm | 2.7.7.75 | COBRAProtein442 [EV45_RS33485] | -
BMOCOS: bis-molybdenum cofactor synthase | molybdenum cofactor + adenylated molybdopterin -> AMP + bis-molybdenum cofactor + Cu2+ | cytoplasm | - | COBRAProtein362 [EV45_RS33495] or COBRAProtein362 [EV45_RS33495] | -
BMOGDS1: bis-molybdopterin guanine dinucleotide synthase (single GDP) | bis-molybdenum cofactor + GTP + H+ -> bis-molybdopterin mono-guanine dinucleotide + Diphosphate | cytoplasm | - | COBRAProtein364 [EV45_RS21840] | -
BMOGDS2: bis-molybdopterin guanine dinucleotide synthase | bis-molybdopterin mono-guanine dinucleotide + GTP + H+ -> bis-molybdopterin guanine dinucleotide + Diphosphate | cytoplasm | - | COBRAProtein364 [EV45_RS21840] | -
BWCOS: tungsten bispterin cofactor synthase | adenylated molybdopterin + tungsten binding cofactor -> AMP + tungsten bispterin cofactor + Cu2+ | cytoplasm | - | COBRAProtein362 [EV45_RS33495] or COBRAProtein362 [EV45_RS33495] | -
BWCOGDS1: tungsten bispterin guanine dinucleotide synthase (single GDP) | tungsten bispterin cofactor + GTP + H+ -> tungsten bispterin cofactor mono-guanine dinucleotide + Diphosphate | cytoplasm | - | COBRAProtein364 [EV45_RS21840] | -
BWCOGDS2: tungsten bispterin guanine dinucleotide synthase | tungsten bispterin cofactor mono-guanine dinucleotide + GTP + H+ -> tungsten bispterin cofactor guanine dinucleotide + Diphosphate | cytoplasm | - | COBRAProtein364 [EV45_RS21840] | -
MOCOS: molybdenum cofactor synthase | 2 H+ + Molybdate + adenylated molybdopterin -> AMP + Cu2+ + H2O + molybdenum cofactor | cytoplasm | - | COBRAProtein362 [EV45_RS33495] or COBRAProtein362 [EV45_RS33495] | -
MOGDS: molybdopterin guanine dinucleotide synthase | GTP + H+ + molybdenum cofactor -> molybdopterin guanine dinucleotide + Diphosphate | cytoplasm | - | COBRAProtein364 [EV45_RS21840] | -
WCOS: tungsten pterin cofactor synthase | 2 H+ + adenylated molybdopterin + tungstate -> AMP + Cu2+ + H2O + tungsten binding cofactor | cytoplasm | - | COBRAProtein362 [EV45_RS33495] or COBRAProtein362 [EV45_RS33495] | -
GLUTRS: Glutamyl-tRNA synthetase | ATP + L-Glutamate + tRNA (Glu) -> AMP + L-Glutamyl-tRNA(Glu) + Diphosphate | cytoplasm | 6.1.1.17 | COBRAProtein413 [EV45_RS30850] or COBRAProtein411 [EV45_RS31060] or COBRAProtein412 [EV45_RS31055] | -
GLUTRR: glutamyl-tRNA reductase | L-Glutamyl-tRNA(Glu) + H+ + NADPH -> L-Glutamate 1-semialdehyde + NADP+ + tRNA (Glu) | cytoplasm | 1.2.1.70 | COBRAProtein410 [EV45_RS01925] | -
G1SAT: glutamate-1-semialdehyde aminotransferase | L-Glutamate 1-semialdehyde <-> 5-Amino-4-oxopentanoate | cytoplasm | 5.4.3.8 | COBRAProtein405 [EV45_RS20235] or COBRAProtein406 [EV45_RS01950] | -
PPBNGS: porphobilinogen synthase | 2 5-Amino-4-oxopentanoate -> 2 H2O + H+ + Porphobilinogen | cytoplasm | 4.2.1.24 | COBRAProtein465 [EV45_RS01940] | -
HMBS: hydroxymethylbilane synthase | H2O + 4 Porphobilinogen -> Hydroxymethylbilane + 4 Ammonium | cytoplasm | 4.3.1.8 | COBRAProtein424 [EV45_RS01930] or COBRAProtein424 [EV45_RS01930] | -
UPP3S: uroporphyrinogen-III synthase | Hydroxymethylbilane -> H2O + Uroporphyrinogen III | cytoplasm | 4.2.1.75 | COBRAProtein485 [EV45_RS01935] | -
UPP3MT: uroporphyrinogen methyltransferase | 2 S-Adenosyl-L-methionine + Uroporphyrinogen III -> 2 S-Adenosyl-L-homocysteine + dihydrosirohydrochlorin + H+ | cytoplasm | 2.1.1.107 | COBRAProtein479 [EV45_RS28390] or COBRAProtein485 [EV45_RS01935] | -
SHCHD2: sirohydrochlorin dehydrogenase (NAD) | dihydrosirohydrochlorin + NAD+ -> H+ + NADH + sirohydrochlorin | cytoplasm | 1.3.1.76 | COBRAProtein479 [EV45_RS28390] | -
UPPDC1: uroporphyrinogen decarboxylase (uroporphyrinogen III) | 4 H+ + Uroporphyrinogen III -> 4 CO2 + Coproporphyrinogen III | cytoplasm | 4.1.1.37 | COBRAProtein486 [EV45_RS25370] | -
CPPPGO2: Oxygen Independent coproporphyrinogen-III oxidase | 2 S-Adenosyl-L-methionine + Coproporphyrinogen III -> 2 CO2 + 2 5'-Deoxyadenosine + 2 L-Methionine + Protoporphyrinogen IX | cytoplasm | 1.3.98.3, 1.3.99.22 | COBRAProtein377 [EV45_RS09575] | -
PPPGO: protoporphyrinogen oxidase (aerobic) | 1.5 O2 + Protoporphyrinogen IX -> 3 H2O + Protoporphyrin | cytoplasm | 1.3.3.4 | COBRAProtein467 [EV45_RS25360] | -
OHPBAT: O-Phospho-4-hydroxy-L-threonine:2-oxoglutarate aminotransferase | L-Glutamate + 2-Oxo-3-hydroxy-4-phosphobutanoate <-> 2-Oxoglutarate + O-Phospho-4-hydroxy-L-threonine | cytoplasm | 2.6.1.52 | COBRAProtein455 [EV45_RS03595] | -
4HTHRS: 4-Hydroxy-L-threonine synthase | H2O + O-Phospho-4-hydroxy-L-threonine -> 4-Hydroxy-L-threonine + Phosphate | cytoplasm | 4.2.3, 4.2.3.1 | COBRAProtein332 [EV45_RS34595] or COBRAProtein333 [EV45_RS06825] | -
ADCYRS: adenosylcobyric acid synthase (glutamine-hydrolysing) | Adenosyl cobyrinate diamide + 4 ATP + 4 L-Glutamine + 4 H2O -> adenosyl-cobyric acid + 4 ADP + 4 L-Glutamate + 4 H+ + 4 Phosphate | cytoplasm | 6.3.5.10 | COBRAProtein340 [EV45_RS28555] | -
ASP1DC: aspartate 1-decarboxylase | L-Aspartate + H+ -> beta-Alanine + CO2 | cytoplasm | 4.1.1.11 | COBRAProtein358 [EV45_RS36320] and COBRAProtein359 [EV45_RS15680] | -
PANTS: pantothenate synthase | beta-Alanine + ATP + (R)-Pantoate -> AMP + H+ + (R)-Pantothenate + Diphosphate | cytoplasm | 6.3.2.1 | COBRAProtein456 [EV45_RS36325] | -
PNTK: pantothenate kinase | ATP + (R)-Pantothenate -> D-4'-Phosphopantothenate + ADP + H+ | cytoplasm | 2.7.1.33 | COBRAProtein463 [EV45_RS36310] or COBRAProtein464 [EV45_RS04145] | -
PPNCL2: phosphopantothenate-cysteine ligase | D-4'-Phosphopantothenate + CTP + L-Cysteine -> N-((R)-4-Phosphopantothenoyl)-L-cysteine + CMP + H+ + Diphosphate | cytoplasm | 6.3.2.5 | COBRAProtein466 [EV45_RS13085] | -
PPCDC: phosphopantothenoylcysteine decarboxylase | N-((R)-4-Phosphopantothenoyl)-L-cysteine + H+ -> CO2 + Pantetheine 4'-phosphate | cytoplasm | 4.1.1.36 | COBRAProtein466 [EV45_RS13085] | -
PTPATi: pantetheine-phosphate adenylyltransferase | ATP + H+ + Pantetheine 4'-phosphate -> Dephospho-CoA + Diphosphate | cytoplasm | 2.7.7.3 | COBRAProtein468 [EV45_RS30695] | -
DPCOAK: dephospho-CoA kinase | ATP + Dephospho-CoA -> ADP + CoA + H+ | cytoplasm | 2.7.1.24 | COBRAProtein392 [EV45_RS13895] | -
ASPO5: L-aspartate oxidase | L-Aspartate + Fumarate -> H+ + Iminoaspartate + Succinate | cytoplasm | 1.5.99 | COBRAProtein454 [EV45_RS36315] | -
QULNS: quinolinate synthase | Dihydroxyacetone phosphate + Iminoaspartate -> 2 H2O + Phosphate + Quinolinate | cytoplasm | 2.5.1.72 | COBRAProtein471 [EV45_RS12450] | -
NNDPR: nicotinate-nucleotide diphosphorylase (carboxylating) | 2 H+ + 5-Phospho-alpha-D-ribose 1-diphosphate + Quinolinate -> CO2 + Nicotinate D-ribonucleotide + Diphosphate | cytoplasm | 2.4.2.19 | COBRAProtein454 [EV45_RS36315] | -
NNDMBRT: Nicotinate-nucleotide dimethylbenzimidazole phosphoribosyltransferase | 5,6-Dimethylbenzimidazole + Nicotinate D-ribonucleotide -> N1-(5-Phospho-alpha-D-ribosyl)-5,6-dimethylbenzimidazole + H+ + Nicotinate | cytoplasm | 2.4.2.21 | COBRAProtein453 [EV45_RS28395] | -
RZ5PP: alpha-ribazole 5-phosphate phosphatase | N1-(5-Phospho-alpha-D-ribosyl)-5,6-dimethylbenzimidazole + H2O -> Phosphate + N1-(alpha-D-ribosyl)-5,6-dimethylbenzimidazole | cytoplasm | 3.1.3.73 | - | -
ADOCBLS: Adenosylcobalamin 5'-phosphate synthase | Adenosine-GDP-cobinamide + N1-(alpha-D-ribosyl)-5,6-dimethylbenzimidazole -> Adenosylcobalamin + GMP + H+ | cytoplasm | 2.7.8.26 | COBRAProtein341 [EV45_RS12400] | -
CBLAT: cob(I)alamin adenosyltransferase | ATP + Cob(I)alamin + H+ <-> Adenosylcobalamin + Inorganic triphosphate | cytoplasm | 2.5.1.17 | - | -
CBIAT: Cobinamide adenyltransferase | ATP + Cobinamide + H+ <-> Adenosyl cobinamide + Inorganic triphosphate | cytoplasm | 2.5.1.17 | COBRAProtein366 [EV45_RS21505] | -
ADOCBIK: Adenosyl cobinamide kinase | Adenosyl cobinamide + ATP -> Adenosyl cobinamide phosphate + ADP + H+ | cytoplasm | 2.7.1.156 | COBRAProtein334 [EV45_RS12405] | -
ACBIPGT: Adenosyl cobinamide phosphate guanyltransferase | Adenosyl cobinamide phosphate + GTP + H+ -> Adenosine-GDP-cobinamide + Diphosphate | cytoplasm | 2.7.7.62 | COBRAProtein334 [EV45_RS12405] | -
NAMNPP: nicotinic acid mononucleotide pyrophosphorylase | ATP + H2O + Nicotinate + 5-Phospho-alpha-D-ribose 1-diphosphate -> ADP + Nicotinate D-ribonucleotide + Phosphate + Diphosphate | cytoplasm | 2.4.2.11 | COBRAProtein449 [EV45_RS07175] or COBRAProtein449 [EV45_RS07175] | -
ASPO6: L-aspartate oxidase | L-Aspartate + O2 -> Hydrogen peroxide + H+ + Iminoaspartate | cytoplasm | 1.4.3.16 | COBRAProtein454 [EV45_RS36315] | -
CPC2MT: cobalt-precorrin-2 C20-methyltransferase | S-Adenosyl-L-methionine + cobalt-precorrin 2 -> S-Adenosyl-L-homocysteine + cobalt-precorrin 3 + H+ | cytoplasm | 2.1.1.130 | COBRAProtein370 [EV45_RS21125] | -
CPC3MT: cobalt-precorrin-3B C17-methyltransferase | S-Adenosyl-L-methionine + cobalt-precorrin 3 -> S-Adenosyl-L-homocysteine + cobalt-precorrin 4 | cytoplasm | 2.1.1.131 | COBRAProtein370 [EV45_RS21125] | -
CPC6R: cobalt-precorrin-6A reductase | cobalt-precorrin 6 + H+ + NADPH -> cobalt-dihydro-precorrin 6 + NADP+ | cytoplasm | 1.3.1.54 | COBRAProtein373 [EV45_RS21130] | -
CPMPS: cyclic pyranopterin monophosphate synthase | GTP + H2O -> cyclic pyranopterin monophosphate + Diphosphate | cytoplasm | 4.1.99.18 | COBRAProtein375 [EV45_RS21860] and COBRAProtein376 [EV45_RS33490] | -
DB4PS: 3,4-Dihydroxy-2-butanone-4-phosphate synthase | D-Ribulose 5-phosphate -> 3,4-dihydroxy-2-butanone 4-phosphate + Formate + H+ | cytoplasm | 4.1.99.12 | COBRAProtein419 [EV45_RS13220] | -
RBFSa: riboflavin synthase | 4-(1-D-Ribitylamino)-5-aminouracil + 3,4-dihydroxy-2-butanone 4-phosphate -> 6,7-Dimethyl-8-(1-D-ribityl)lumazine + 2 H2O + Phosphate | cytoplasm | 2.5.1.9 | COBRAProtein472 [EV45_RS13225] | -
RBFSb: riboflavin synthase | 2 6,7-Dimethyl-8-(1-D-ribityl)lumazine -> 4-(1-D-Ribitylamino)-5-aminouracil + Riboflavin | cytoplasm | 2.5.1.9 | COBRAProtein473 [EV45_RS13210] | -
FLVR: flavin reductase | H+ + NADPH + Riboflavin -> NADP+ + Reduced riboflavin | cytoplasm | 1.5.1.30 | COBRAProtein401 [EV45_RS25250] | -
RBFK: riboflavin kinase | ATP + Riboflavin -> ADP + FMN + H+ | cytoplasm | 2.7.1.26 | COBRAProtein403 [EV45_RS08840] | -
FMNAT: FMN adenylyltransferase | ATP + FMN + H+ -> FAD + Diphosphate | cytoplasm | 2.7.7.2 | COBRAProtein403 [EV45_RS08840] | -
FMNRx: FMN reductase | FMN + H+ + NADH -> Reduced FMN + NAD+ | cytoplasm | 1.5.1.-, 1.5.1.36, 1.5.1.39 | COBRAProtein404 [EV45_RS21100] | -
DMBZIDS: 5,6-dimethylbenzimidazole synthase | Reduced FMN + O2 -> Dialuric acid + 5,6-Dimethylbenzimidazole + D-Erythrose 4-phosphate | cytoplasm | 1.14.99.40 | - | -
E4PD: Erythrose 4-phosphate dehydrogenase | D-Erythrose 4-phosphate + H2O + NAD+ <-> 4-Phospho-D-erythronate + 2 H+ + NADH | cytoplasm | 1.2.1.72 | COBRAProtein399 [EV45_RS22505] or COBRAProtein399 [EV45_RS22505] or COBRAProtein399 [EV45_RS22505] | -
FMNRx2: FMN reductase | FMN + H+ + NADPH -> Reduced FMN + NADP+ | cytoplasm | 1.5.1.-, 1.5.1.38, 1.5.1.39 | COBRAProtein404 [EV45_RS21100] or COBRAProtein401 [EV45_RS25250] | -
DHNPA2r: dihydroneopterin aldolase reversible | Dihydroneopterin <-> 6-hydroxymethyl dihydropterin + Glycolaldehyde | cytoplasm | 4.1.2.25 | COBRAProtein383 [EV45_RS39535] | -
HPPK2: 6-hydroxymethyl-dihydropterin pyrophosphokinase | 6-hydroxymethyl dihydropterin + ATP -> 6-hydroxymethyl-dihydropterin pyrophosphate + AMP + H+ | cytoplasm | 2.7.6.3 | COBRAProtein427 [EV45_RS36365] | -
DHNPTE: Dihydroneopterin epimerase | Dihydroneopterin <-> Dihydromonapterin | cytoplasm | - | COBRAProtein383 [EV45_RS39535] | -
DXYLK: 1-Deoxy-D-xylulose kinase | ATP + 1-deoxy-D-xylulose -> ADP + 1-deoxy-D-xylulose 5-phosphate + H+ | cytoplasm | 2.7.1 | COBRAProtein108 [EV45_RS12740] or COBRAProtein108 [EV45_RS12740] | -
FADRx2: FAD reductase | FAD + H+ + NADPH -> FADH2 + NADP+ | cytoplasm | 1.5.1.30, 1.5.1.45 | COBRAProtein401 [EV45_RS25250] | -
GDPDPK: GDP diphosphokinase | ATP + GDP -> AMP + H+ + Guanosine 3',5'-bis(diphosphate) | cytoplasm | 2.7.6.5 | COBRAProtein408 [EV45_RS22850] or COBRAProtein408 [EV45_RS22850] | -
PPGPPDP: guanosine-3',5'-bis(diphosphate) 3'-diphosphatase | H2O + Guanosine 3',5'-bis(diphosphate) -> GDP + Diphosphate | cytoplasm | 3.1.7.2 | COBRAProtein408 [EV45_RS22850] or COBRAProtein408 [EV45_RS22850] | -
GTPCI: GTP cyclohydrolase I | GTP + H2O -> 2-Amino-4-hydroxy-6-(erythro-1,2,3-trihydroxypropyl)dihydropteridine triphosphate + Formate + H+ | cytoplasm | 3.5.4.16 | COBRAProtein417 [EV45_RS36380] | -
GTPCII2: GTP cyclohydrolase II (25drapp) | GTP + 3 H2O -> 2,5-Diamino-6-(ribosylamino)-4-(3H)-pyrimidinone 5'-phosphate + Formate + 2 H+ + Diphosphate | cytoplasm | 3.5.4.25 | COBRAProtein419 [EV45_RS13220] or COBRAProtein419 [EV45_RS13220] | -
DHPPDA2: diaminohydroxyphosphoribosylaminopryrimidine deaminase (25drapp) | 2,5-Diamino-6-(ribosylamino)-4-(3H)-pyrimidinone 5'-phosphate + H2O + H+ -> 5-Amino-6-(5'-phosphoribosylamino)uracil + Ammonium | cytoplasm | 3.5.4.26 | COBRAProtein355 [EV45_RS13205] | -
APRAUR: 5-amino-6-(5-phosphoribosylamino)uracil reductase | 5-Amino-6-(5'-phosphoribosylamino)uracil + H+ + NADPH -> 5-Amino-6-(5'-phosphoribitylamino)uracil + NADP+ | cytoplasm | 1.1.1.193 | COBRAProtein355 [EV45_RS13205] or COBRAProtein356 [EV45_RS25310] or COBRAProtein356 [EV45_RS25310] | -
PMDPHT: pyrimidine phosphatase | 5-Amino-6-(5'-phosphoribitylamino)uracil + H2O -> 4-(1-D-Ribitylamino)-5-aminouracil + Phosphate | cytoplasm | 3.1.3.-, 3.1.3.104 | - | -
GTPDPK: GTP diphosphokinase | ATP + GTP -> AMP + Guanosine 3'-diphosphate 5'-triphosphate + H+ | cytoplasm | 2.7.6.5 | COBRAProtein408 [EV45_RS22850] or COBRAProtein408 [EV45_RS22850] | -
GDPTPDP: guanosine 3'-diphosphate 5'-triphosphate 3'-diphosphatase | Guanosine 3'-diphosphate 5'-triphosphate + H2O -> GTP + Diphosphate | cytoplasm | 3.1.7.2 | COBRAProtein408 [EV45_RS22850] or COBRAProtein408 [EV45_RS22850] | -
GTPDPDP: guanosine-5'-triphosphate,3'-diphosphate diphosphatase | Guanosine 3'-diphosphate 5'-triphosphate + H2O -> H+ + Phosphate + Guanosine 3',5'-bis(diphosphate) | cytoplasm | 3.6.1.40 | COBRAProtein420 [EV45_RS33080] or COBRAProtein421 [EV45_RS14565] | -
HMPK1: hydroxymethylpyrimidine kinase (ATP) | 4-Amino-5-hydroxymethyl-2-methylpyrimidine + ATP -> 4-Amino-2-methyl-5-phosphomethylpyrimidine + ADP + H+ | cytoplasm | 2.7.1.49 | COBRAProtein426 [EV45_RS30720] | -
PMPK: phosphomethylpyrimidine kinase | 4-Amino-2-methyl-5-phosphomethylpyrimidine + ATP -> 2-Methyl-4-amino-5-hydroxymethylpyrimidine diphosphate + ADP | cytoplasm | 2.7.4.7 | COBRAProtein426 [EV45_RS30720] | -
LIPOCT: Lipoyl(octanoyl) transferase | H+ + Octanoyl-ACP (n-C8:0ACP) -> acyl carrier protein + octanoate (protein bound) | cytoplasm | - | COBRAProtein434 [EV45_RS12350] | -
MOHMT: 3-methyl-2-oxobutanoate hydroxymethyltransferase | 3-Methyl-2-oxobutanoate + H2O + 5,10-Methylenetetrahydrofolate -> 2-Dehydropantoate + 5,6,7,8-Tetrahydrofolate | cytoplasm | 2.1.2.11 | COBRAProtein441 [EV45_RS12140] | -
DPR: 2-dehydropantoate 2-reductase | 2-Dehydropantoate + H+ + NADPH -> NADP+ + (R)-Pantoate | cytoplasm | 1.1.1.169 | COBRAProtein393 [EV45_RS29305] or COBRAProtein393 [EV45_RS29305] | -
NADDP: NAD diphosphatase | H2O + NAD+ -> AMP + 2 H+ + NMN | cytoplasm | 3.6.1.22 | COBRAProtein391 [EV45_RS32055] | -
NMNAT: nicotinamide-nucleotide adenylyltransferase | ATP + H+ + NMN -> NAD+ + Diphosphate | cytoplasm | 2.7.7.1 | COBRAProtein450 [EV45_RS27915] | -
NADK: NAD kinase | ATP + NAD+ -> ADP + H+ + NADP+ | cytoplasm | 2.7.1.23 | COBRAProtein445 [EV45_RS22605] | -
NADS1: NAD synthase (nh3) | ATP + Deamino-NAD+ + Ammonium -> AMP + H+ + NAD+ + Diphosphate | cytoplasm | 6.3.1.5 | COBRAProtein446 [EV45_RS22345] | -
NNAM: nicotinamidase | H2O + Nicotinamide -> Nicotinate + Ammonium | cytoplasm | 3.5.1.19 | COBRAProtein451 [EV45_RS07170] | -
OGMEACPR: 3-Oxo-glutaryl-[ACP] methyl ester reductase | H+ + NADPH + 3-Oxo-glutaryl-[acyl-carrier protein] methyl ester -> 3-Hydroxyglutaryl-[acyl-carrier protein] methyl ester + NADP+ | cytoplasm | 1.1.1.100 | COBRAProtein256 [EV45_RS28765] or COBRAProtein251 [EV45_RS17215] or COBRAProtein255 [EV45_RS18765] or COBRAProtein253 [EV45_RS21805] or COBRAProtein254 [EV45_RS01065] or COBRAProtein255 [EV45_RS18765] or COBRAProtein256 [EV45_RS28765] | -
OGMEACPD: 3-Oxo-glutaryl-[ACP] methyl ester dehydratase | 3-Hydroxyglutaryl-[acyl-carrier protein] methyl ester -> Enoylglutaryl-[acyl-carrier protein] methyl ester + H2O | cytoplasm | 4.2.1.59 | - | -
EGMEACPR: Enoylglutaryl-[ACP] methyl ester reductase | Enoylglutaryl-[acyl-carrier protein] methyl ester + H+ + NADPH -> Glutaryl-[acyl-carrier protein] methyl ester + NADP+ | cytoplasm | 1.3.1.10 | COBRAProtein258 [EV45_RS21800] | -
OPMEACPS: 3-Oxo-pimeloyl-[ACP] methyl ester synthase | Glutaryl-[acyl-carrier protein] methyl ester + H+ + Malonyl-[acyl-carrier protein] -> acyl carrier protein + CO2 + 3-Oxo-pimeloyl-[acyl-carrier protein] methyl ester | cytoplasm | 2.3.1.41 | COBRAProtein1203 [EV45_RS27010] or COBRAProtein1203 [EV45_RS27010] or COBRAProtein1203 [EV45_RS27010] | -
OPMEACPR: 3-Oxo-pimeloyl-[ACP] methyl ester reductase | H+ + NADPH + 3-Oxo-pimeloyl-[acyl-carrier protein] methyl ester -> 3-Hydroxypimeloyl-[acyl-carrier protein] methyl ester + NADP+ | cytoplasm | 1.1.1.100 | COBRAProtein256 [EV45_RS28765] or COBRAProtein251 [EV45_RS17215] or COBRAProtein255 [EV45_RS18765] or COBRAProtein253 [EV45_RS21805] or COBRAProtein254 [EV45_RS01065] or COBRAProtein255 [EV45_RS18765] or COBRAProtein256 [EV45_RS28765] | -
OPMEACPD: 3-Oxo-pimeloyl-[ACP] methyl ester dehydratase | 3-Hydroxypimeloyl-[acyl-carrier protein] methyl ester -> Enoylpimeloyl-[acyl-carrier protein] methyl ester + H2O | cytoplasm | 4.2.1.59 | - | -
EPMEACPR: Enoylpimeloyl-[ACP] methyl ester reductase | Enoylpimeloyl-[acyl-carrier protein] methyl ester + H+ + NADPH -> NADP+ + Pimeloyl-[acyl-carrier protein] methyl ester | cytoplasm | 1.3.1.10 | COBRAProtein258 [EV45_RS21800] | -
PMEACPE: Pimeloyl-[ACP] methyl ester esterase | H2O + Pimeloyl-[acyl-carrier protein] methyl ester -> Methanol + Pimeloyl-[acyl-carrier protein] | cytoplasm | 3.1.1.85 | - | -
PYDAMK: pyridoxamine kinase | ATP + Pyridoxamine -> ADP + H+ + Pyridoxamine 5'-phosphate | cytoplasm | 2.7.1.35 | - | -
PYDXK: pyridoxal kinase | ATP + Pyridoxal -> ADP + H+ + Pyridoxal 5'-phosphate | cytoplasm | 2.7.1.35 | - | -
PYDXNK: pyridoxine kinase | ATP + Pyridoxine -> ADP + H+ + Pyridoxine 5'-phosphate | cytoplasm | 2.7.1.35 | - | -
PDX5POi: pyridoxine 5'-phosphate oxidase | O2 + Pyridoxine 5'-phosphate -> Hydrogen peroxide + Pyridoxal 5'-phosphate | cytoplasm | 1.4.3.5 | COBRAProtein461 [EV45_RS03605] or COBRAProtein461 [EV45_RS03605] | -
TMK: thiamine kinase | ATP + Thiamin -> ADP + H+ + Thiamin monophosphate | cytoplasm | 2.7.1.89 | - | -
TYRL: tyrosine lyase | S-Adenosyl-L-methionine + NADPH + L-Tyrosine -> p-Cresol + 5'-Deoxyadenosine + dehydroglycine + H+ + L-Methionine + NADP+ | cytoplasm | 4.1.99.19 | COBRAProtein483 [EV45_RS12940] | -